One subsystem of Serratia_liquefaciens_S45_bc45_testmultiplegenomes (TheMEMOLab/SalmonMicrobialGenomeAtlas_SMGA), a genome-scale metabolic model of Serratia liquefaciens: 4 reactions and 4 genes.

1. Adenine Phosphoribosyltransferase, EC 2.4.2.7, 2.4.2.8
   Adenine + 5-Phospho-alpha-D-ribose 1-diphosphate → AMP + Diphosphate  (cytosol)
   Genes: Serratia_liquefaciens_S45_bc45__testmultiplegenomes.RAST.CDS.766

2. Guanine Phosphoribosyltransferase, EC 2.4.2.22, 2.4.2.7, 2.4.2.8
   Guanine + 5-Phospho-alpha-D-ribose 1-diphosphate → GMP + Diphosphate  (cytosol)
   Genes: Serratia_liquefaciens_S45_bc45__testmultiplegenomes.RAST.CDS.2787 or Serratia_liquefaciens_S45_bc45__testmultiplegenomes.RAST.CDS.952

3. Hypoxanthine Phosphoribosyltransferase (Hypoxanthine), EC 2.4.2.8
   Hypoxanthine + 5-Phospho-alpha-D-ribose 1-diphosphate → IMP + Diphosphate  (cytosol)
   Genes: Serratia_liquefaciens_S45_bc45__testmultiplegenomes.RAST.CDS.2787

4. uracil phosphoribosyltransferase, EC 2.4.2.9
   5-Phospho-alpha-D-ribose 1-diphosphate + uracil → Diphosphate + UMP  (cytosol)
   Genes: Serratia_liquefaciens_S45_bc45__testmultiplegenomes.RAST.CDS.3305

Genes: Serratia_liquefaciens_S45_bc45__testmultiplegenomes.RAST.CDS.766, Serratia_liquefaciens_S45_bc45__testmultiplegenomes.RAST.CDS.2787, Serratia_liquefaciens_S45_bc45__testmultiplegenomes.RAST.CDS.952, Serratia_liquefaciens_S45_bc45__testmultiplegenomes.RAST.CDS.3305

Subsystem: Nucleotide salvage pathway